One subsystem of Path2Models BMID000000141365, a genome-scale metabolic model of Marinomonas posidonica (strain CECT 7376 / NCIMB 14433 / IVIA-Po-181): 10 reactions and 8 genes.
The model assigns no subsystems; reactions are grouped by the KEGG pathway of their KEGG reaction, so a group may be only a fragment of its pathway. Arrows are two-way because the pipeline did not curate directions.

1. 4-carboxymethylenebut-2-en-4-olide lactonohydrolase, EC 3.1.1.45
   H2O + trans-dienelactone <=> H(+) + maleylacetate  (intracellular)
   Genes: Mar181_0946 or Mar181_1563 or MetaCyc_GI6N_1615_MONOMER or MetaCyc_GI6N_2004_MONOMER or MetaCyc_GI6N_977_MONOMER

2. 4-Carboxymethylenebut-2-en-4-olide lactonohydrolase, EC 3.1.1.45
   H2O + 4-carboxylatomethylenebut-2-en-4-olide <=> H(+) + maleylacetate  (intracellular)
   Genes: Mar181_0946 or Mar181_1563 or MetaCyc_GI6N_1615_MONOMER or MetaCyc_GI6N_2004_MONOMER or MetaCyc_GI6N_977_MONOMER

3. Chloroacetic acid halidohydrolase, EC 3.8.1.10, 3.8.1.2, 3.8.1.3, 3.8.1.9
   H(+) + glycolate + Cl(-) <=> chloroacetate + H2O  (intracellular)
   Genes: Mar181_1486 or MetaCyc_GI6N_1538_MONOMER

4. 4-carboxymethylenebut-2-en-4-olide lactonohydrolase, EC 3.1.1.45
   H2O + 2,5-dichloro-trans-dienelactone <=> H(+) + 2,5-dichloro-4-oxohex-2-enedioate(2-)  (intracellular)
   Genes: Mar181_0946 or Mar181_1563

5. R05511, EC 3.1.1.45
   H2O + cis-2-chloro-4-carboxylatomethylenebut-2-en-1,4-olide <=> H(+) + 2-chloromaleylacetate  (intracellular)
   Genes: Mar181_0946 or Mar181_1563

6. Protoanemonin lactonohydrolase, EC 3.1.1.45
   H2O + protoanemonin <=> H(+) + cis-Acetylacrylate  (intracellular)
   Genes: Mar181_0946 or Mar181_1563

7. 2,3,5-trichlorodienelactone lactonohydrolase, EC 3.1.1.45
   H2O + 2,3,5-Trichlorodienelactone <=> H(+) + 2,3,5-trichloromaleylacetic acid  (intracellular)
   Genes: Mar181_0946 or Mar181_1563

8. 2-Chloro-2,5-dihydro-5-oxofuran-2-acetate lyase (decyclizing), EC 5.5.1.7
   H(+) + 3-chloro-cis,cis-muconate(2-) <=> (2-chloro-5-oxo-2,5-dihydro-2-furyl)acetate  (intracellular)

9. R04258, EC 1.13.11.1
   2 H(+) + 3-chloro-cis,cis-muconate(2-) <=> 4-chlorocatechol + dioxygen  (intracellular)

10. benzene,NADH:oxygene 1,2-oxidoreductase, EC 1.14.12.3
   H(+) + NADH(2-) + benzene + dioxygen <=> cis-1,2-dihydrobenzene-1,2-diol + NAD(+)  (intracellular)
   Genes: Mar181_2359

Subsystem: Chlorocyclohexane and chlorobenzene degradation